2702.337 (emmamglass/bacterialvaginosis_interactions): Phenylalanine metabolism
Organism: Gardnerella vaginalis
6 reactions and 8 genes.
The model file names no subsystems; reactions are grouped by the subsystem or pathway that their identifiers have in BiGG, VMH, KEGG or MetaCyc, so a group may be only a fragment of its pathway.
Gene identifiers with a prefix, such as bpsl:WS57_11065, appear to be sequence matches in KEGG and can belong to other species.

- Hippurate + H2O <-> Glycine + Benzoate in the cytosol. N-Benzoylglycine amidohydrolase (EC 3.5.1.32), encoded by bpsl:WS57_11065.
- NAD + CoA + Acetaldehyde <-> NADH + Acetyl-CoA + H+ in the cytosol. Acetaldehyde Dehydrogenase (Acetylating) (EC 1.2.1.10), encoded by gvh:HMPREF9231_0240.
- Phenylpyruvate <-> enol-Phenylpyruvate in the cytosol. Phenylpyruvate keto-enol-isomerase (EC 5.3.2.1), encoded by sye:Syncc9902_1470.
- 2-Phenylacetamide + H2O + H+ <-> NH3 + PACT in the cytosol. 2-phenylacetamide amidohydrolase (EC 3.5.1.4), encoded by lagg:B0E33_10030 or vei:Veis_0353.
- PACT + ATP + CoA -> Phenylacetyl-CoA + PPi + AMP + 2 H+ in the cytosol. Phenylacetate-Coa Ligase (EC 6.2.1.30), encoded by dwd:DSCW_47150.
- L-Glutamate + Phenylpyruvate <-> 2-Oxoglutarate + L-Phenylalanine in the cytosol. Phenylalanine Transaminase (EC 2.6.1.1, 2.6.1.5, 2.6.1.57), encoded by gvh:HMPREF9231_0222 or gvg:HMPREF0421_20325.

Genes: bpsl:WS57_11065, gvh:HMPREF9231_0240, sye:Syncc9902_1470, dwd:DSCW_47150, lagg:B0E33_10030, vei:Veis_0353, gvh:HMPREF9231_0222, gvg:HMPREF0421_20325